One subsystem of tmpcompute (MatheusAmorim7/HepatoModel-dFBA), a genome-scale metabolic model of an organism or community that the file does not name: 5 reactions.
The model file names no subsystems; reactions are grouped by the subsystem or pathway that their identifiers have in BiGG, VMH, KEGG or MetaCyc, so a group may be only a fragment of its pathway.

1. Mitochondrial Carrier (MC) TCDB:2.A.29.2.7
   AKG(c) [cyto] + Pi(m) [mito] <=> AKG(m) [mito] + Pi(c) [cyto]

2. Facilitated diffusion
   Proline(c) [cyto] + Glutamate(m) [mito] <=> Proline(m) [mito] + Glutamate(c) [cyto]

3. Free diffusion
   HCO3-(c) [cyto] <=> HCO3-(m) [mito]

4. Mitochondrial Carrier (MC) TCDB:2.A.29.19.1
   Citrulline(m) [mito] + Ornithine(c) [cyto] => Citrulline(c) [cyto] + Ornithine(m) [mito]

5. Transport reaction
   Serine(c) [cyto] <=> Serine(m) [mito]

Subsystem: Transport, Mitochondrial